One subsystem of AGORA2 Salmonella enterica subsp enterica serovar Newport str CVM 35199, a genome-scale metabolic model of Salmonella enterica subsp enterica serovar Newport str CVM 35199, version 2.01: 19 reactions and 13 genes.

- L-alanine + H+ + Pimeloyl-CoA <-> 8-Amino-7-oxononanoate + CO2 + CoA in the cytosol. 8-amino-7-oxononanoate synthase (EC 2.3.1.47), no gene assigned. MetaNetX MNXR733.
- 8-Amino-7-oxononanoate + S-Adenosyl-L-methionine <-> S-Adenosyl-4-methylthio-2-oxobutanoate + 7,8-Diaminononanoate in the cytosol. adenosylmethionine-8-amino-7-oxononanoate transaminase (EC 2.6.1.62), encoded by 789643.3.931.peg. MetaNetX MNXR700.
- ATP + CO2 + 7,8-Diaminononanoate -> ADP + Dethiobiotin + 3 H+ + phosphate in the cytosol. dethiobiotin synthase (EC 6.3.3.3), encoded by 789643.3.3073.peg or 789643.3.935.peg. MetaNetX MNXR1455.
- S-Adenosyl-L-methionine + Dethiobiotin + Sulfur -> Biotin + 5-Deoxyadenosine + H+ + L-methionine in the cytosol. Biotin synthase (EC 2.8.1.6), encoded by 789643.3.932.peg. MetaNetX MNXR81823.
- Biotin amide + H2O <-> Biotin + Ammonium in the cytosol. Biotin-amide amidohydrolase, encoded by SEEN199_RS25465 or WP_000800208.1.
- d-biotin d-sulfoxide + H+ + NADH -> Biotin + H2O + NAD+ in the cytosol. Biotin sulfoxide reductase (EC 1.-.-.-), encoded by SEEN199_RS42850 or WP_000148450.1. MetaNetX MNXR26767.
- d-biotin d-sulfoxide + H+ + NADPH -> Biotin + H2O + NADP+ in the cytosol. Biotin sulfoxide reductase (EC 1.-.-.-), encoded by WP_000148450.1 or SEEN199_RS42850. MetaNetX MNXR26768.
- Holocarboxylase (biotin covalent bound to Lys residue of apoC) + ATP + Bicarbonate -> ADP + Carboxybiotin-carboxyl-carrier protein + H+ + phosphate in the cytosol. biotin-carboxyl-carrier-protein:carbon-dioxide ligase (ADP-forming), encoded by (SEEN199_RS38900 and SEEN199_RS24655 and SEEN199_RS38905 and unknown gene) or WP_000815601.1.
- Biocytin + H2O -> Biotin + L-lysine in the cytosol. Biotinidase (Biotin) (EC 3.5.1.12), encoded by SEEN199_RS25465 or WP_000800208.1. MetaNetX MNXR96331.
- S-Adenosyl-L-methionine + Malonyl-CoA -> S-Adenosyl-L-homocysteine + Malonyl-CoA methyl ester in the cytosol. Malonyl-CoA methyltransferase BioC (EC 2.1.1.197), no gene assigned.
- H+ + Malonyl-[acyl-carrier protein] + Malonyl-CoA methyl ester -> 3-ketoglutaryl-ACP methyl ester + CO2 + CoA in the cytosol. Malonyl-CoA condensation catalyzed by FabH, no gene assigned.
- 3-ketoglutaryl-ACP methyl ester + H+ + NADPH -> 3-hydroxyglutaryl-ACP methyl ester + NADP+ in the cytosol. 3-ketoacyl-ACP-reductase (FabG), no gene assigned.
- 3-hydroxyglutaryl-ACP methyl ester -> Enoylglutaryl-ACP methyl ester + H2O in the cytosol. 3-hydroxyacyl-ACP-dehydratase (FabZ), no gene assigned.
- Enoylglutaryl-ACP methyl ester + H+ + NADPH -> Glutaryl-ACP methyl ester + NADP+ in the cytosol. Enoyl-ACP-reductase (FabI), no gene assigned.
- Glutaryl-ACP methyl ester + H+ + Malonyl-[acyl-carrier protein] -> 3-ketopimeloyl-ACP methyl ester + acyl carrier protein + CO2 in the cytosol. Glutaryl-ACP condensation catalyzed by FabB or FabF, no gene assigned.
- 3-ketopimeloyl-ACP methyl ester + H+ + NADPH -> 3-hydroxypimeloyl-ACP methyl ester + NADP+ in the cytosol. 3-ketoacyl-ACP-reductase (FabG), no gene assigned.
- 3-hydroxypimeloyl-ACP methyl ester -> Enoylpimeloyl-ACP methyl ester + H2O in the cytosol. 3-hydroxyacyl-ACP-dehydratase (FabZ), no gene assigned.
- Enoylpimeloyl-ACP methyl ester + H+ + NADPH -> NADP+ + Pimeloyl-ACP methyl ester in the cytosol. Enoyl-ACP-reductase (FabI), no gene assigned.
- H2O + Pimeloyl-ACP methyl ester -> H+ + methanol + Pimeloyl-ACP in the cytosol. Cleavage of ester from pimeloyl-ACP methyl ester (BioH) (EC 3.1.1.85), encoded by 789643.3.3853_4.peg.

Subsystem: Biotin metabolism